# Microbial metabolism in diverse environments - Paenibacillus kribbensis (part 1 of 2)
KEGG pathway pkb01120
Organism: Paenibacillus kribbensis (Prokaryotes > Bacteria > Bacilli > Paenibacillus)
Derived from the reference map by orthology, which does not show that the pathway is active here.
Class: Pathway map

[Pentose phosphate pathway (Pentose phosphate cycle) (module M00004, complete in this genome)]
1. beta-D-Glucose 6-phosphate <=> D-Glucono-1,5-lactone 6-phosphate. beta-D-Glucose 6-phosphate + NADP+ <=> D-Glucono-1,5-lactone 6-phosphate + NADPH + H+ (R02736, EC 1.1.1.363, 1.1.1.49). Catalysed by glucose-6-phosphate 1-dehydrogenase: B4V02_04505, B4V02_14650. Alternatively: beta-D-Glucose 6-phosphate + NAD+ <=> D-Glucono-1,5-lactone 6-phosphate + NADH + H+ (R10907, EC 1.1.1.363). Catalysed by glucose-6-phosphate 1-dehydrogenase: B4V02_04505, B4V02_14650.
2. D-Glucono-1,5-lactone 6-phosphate <=> 6-Phospho-D-gluconate. D-Glucono-1,5-lactone 6-phosphate + H2O <=> 6-Phospho-D-gluconate (R02035, EC 3.1.1.31). Catalysed by 6-phosphogluconolactonase: B4V02_14625.
3. 6-Phospho-D-gluconate <=> D-Ribulose 5-phosphate. 6-Phospho-D-gluconate + NADP+ <=> D-Ribulose 5-phosphate + CO2 + NADPH + H+ (R01528, EC 1.1.1.44). Catalysed by 6-phosphogluconate dehydrogenase: B4V02_09415, B4V02_14645, B4V02_25700. Alternatively: 6-Phospho-D-gluconate + NAD+ <=> D-Ribulose 5-phosphate + CO2 + NADH + H+ (R10221, EC 1.1.1.343). Catalysed by 6-phosphogluconate dehydrogenase: B4V02_09415, B4V02_14645, B4V02_25700.
4. D-Ribulose 5-phosphate <=> D-Xylulose 5-phosphate (R01529, EC 5.1.3.1). Catalysed by ribulose-phosphate 3-epimerase: B4V02_09680, B4V02_21990.
5. From the product of step 3: D-Ribulose 5-phosphate <=> D-Ribose 5-phosphate. D-Ribose 5-phosphate <=> D-Ribulose 5-phosphate (R01056, EC 5.3.1.6). Catalysed by ribose 5-phosphate isomerase A: B4V02_15750; ribose 5-phosphate isomerase B: B4V02_21985.
6. D-Ribose 5-phosphate + D-Xylulose 5-phosphate <=> Sedoheptulose 7-phosphate + D-Glyceraldehyde 3-phosphate. Sedoheptulose 7-phosphate + D-Glyceraldehyde 3-phosphate <=> D-Ribose 5-phosphate + D-Xylulose 5-phosphate (R01641, EC 2.2.1.1). Catalysed by transketolase: B4V02_03465, B4V02_03470, B4V02_18520.
7. Sedoheptulose 7-phosphate + D-Glyceraldehyde 3-phosphate <=> D-Erythrose 4-phosphate + D-Fructose 6-phosphate (R08575, EC 2.2.1.2). Catalysed by transaldolase: B4V02_15785.
8. D-Erythrose 4-phosphate + D-Xylulose 5-phosphate <=> D-Fructose 6-phosphate + D-Glyceraldehyde 3-phosphate. D-Fructose 6-phosphate + D-Glyceraldehyde 3-phosphate <=> D-Erythrose 4-phosphate + D-Xylulose 5-phosphate (R01067, EC 2.2.1.1). Catalysed by transketolase: B4V02_03465, B4V02_03470, B4V02_18520.
9. D-Fructose 6-phosphate <=> alpha-D-Glucose 6-phosphate. alpha-D-Glucose 6-phosphate <=> D-Fructose 6-phosphate (R13199, EC 5.3.1.9). Catalysed by glucose-6-phosphate isomerase: B4V02_18505.
10. alpha-D-Glucose 6-phosphate <=> beta-D-Glucose 6-phosphate (R02739, EC 5.3.1.9). Catalysed by glucose-6-phosphate isomerase: B4V02_18505.

[Galacturonate degradation, bacteria, galacturonate => pyruvate + glyceraldehyde-3P (module M00631, complete in this genome)]
1. D-Galacturonate <=> D-Tagaturonate (R01983, EC 5.3.1.12). Catalysed by glucuronate isomerase: B4V02_14585, B4V02_22300.
2. D-Tagaturonate <=> D-Altronate. D-Altronate + NAD+ <=> D-Tagaturonate + NADH + H+ (R02555, EC 1.1.1.58). Catalysed by tagaturonate reductase: B4V02_14565.
3. D-Altronate <=> 2-Dehydro-3-deoxy-D-gluconate. D-Altronate <=> 2-Dehydro-3-deoxy-D-gluconate + H2O (R01540, EC 4.2.1.7). Catalysed by altronate hydrolase: B4V02_14560.
4. 2-Dehydro-3-deoxy-D-gluconate <=> 2-Dehydro-3-deoxy-6-phospho-D-gluconate. ATP + 2-Dehydro-3-deoxy-D-gluconate <=> ADP + 2-Dehydro-3-deoxy-6-phospho-D-gluconate (R01541, EC 2.7.1.45). Catalysed by 2-dehydro-3-deoxygluconokinase: B4V02_01160.
5. 2-Dehydro-3-deoxy-6-phospho-D-gluconate <=> Pyruvate + D-Glyceraldehyde 3-phosphate. 2-Dehydro-3-deoxy-6-phospho-D-gluconate <=> D-Glyceraldehyde 3-phosphate + Pyruvate (R05605, EC 4.1.2.14). Catalysed by 2-dehydro-3-deoxyphosphogluconate aldolase / (4S)-4-hydroxy-2-oxoglutarate aldolase: B4V02_01170, B4V02_23875.

[Formaldehyde assimilation, ribulose monophosphate pathway (module M00345, complete in this genome)]
1. D-Ribulose 5-phosphate + Formaldehyde <=> D-arabino-Hex-3-ulose 6-phosphate (R05338, EC 4.1.2.43). Catalysed by 3-hexulose-6-phosphate synthase: B4V02_00905.
2. D-arabino-Hex-3-ulose 6-phosphate <=> D-Fructose 6-phosphate (R05339, EC 5.3.1.27). Catalysed by 6-phospho-3-hexuloisomerase: B4V02_00900.
3. D-Fructose 6-phosphate <=> D-Fructose 1,6-bisphosphate. ATP + D-Fructose 6-phosphate <=> ADP + D-Fructose 1,6-bisphosphate (R00756, EC 2.7.1.11). Catalysed by 6-phosphofructokinase 1: B4V02_16355.
4. D-Fructose 1,6-bisphosphate <=> D-Glyceraldehyde 3-phosphate. D-Fructose 1,6-bisphosphate <=> Glycerone phosphate + D-Glyceraldehyde 3-phosphate (R01068, EC 4.1.2.13). Catalysed by fructose-bisphosphate aldolase, class II: B4V02_24565.

[Assimilatory nitrate reduction, nitrate => ammonia (module M00531, complete in this genome)]
1. Nitrate <=> Nitrite. Nitrite + Acceptor + H2O <=> Nitrate + Reduced acceptor (R00798, EC 1.7.99.-). Catalysed by nitrate reductase / nitrite oxidoreductase, alpha subunit: B4V02_07440, B4V02_16815; nitrate reductase / nitrite oxidoreductase, beta subunit: B4V02_07445, B4V02_16810; assimilatory nitrate reductase catalytic subunit: B4V02_09330; nitrate reductase gamma subunit: B4V02_07455, B4V02_16800.
2. Nitrite <=> Ammonia. Ammonia + 2 H2O + 6 Oxidized ferredoxin <=> Nitrite + 6 Reduced ferredoxin + 6 H+ (R00790, EC 1.7.7.1). Catalysed by ferredoxin-nitrite reductase: B4V02_02540. Alternatively: Ammonia + 3 NAD+ + 2 H2O <=> Nitrite + 3 NADH + 3 H+ (R00787, EC 1.7.1.4). Catalysed by nitrite reductase [NAD(P)H] small subunit: B4V02_09350, B4V02_21965; nitrite reductase [NAD(P)H] large subunit: B4V02_09325, B4V02_09345, B4V02_21970. Alternatively: Ammonia + 3 NADP+ + 2 H2O <=> Nitrite + 3 NADPH + 3 H+ (R00789, EC 1.7.1.4). Catalysed by nitrite reductase [NAD(P)H] small subunit: B4V02_09350, B4V02_21965; nitrite reductase [NAD(P)H] large subunit: B4V02_09325, B4V02_09345, B4V02_21970.

[Phosphate acetyltransferase-acetate kinase pathway, acetyl-CoA => acetate (module M00579, complete in this genome)]
1. Acetyl-CoA <=> Acetyl phosphate. Acetyl-CoA + Orthophosphate <=> CoA + Acetyl phosphate (R00230, EC 2.3.1.8). Catalysed by putative phosphotransacetylase: B4V02_14945.
2. Acetyl phosphate <=> Acetate. ATP + Acetate <=> ADP + Acetyl phosphate (R00315, EC 2.7.2.1). Catalysed by acetate kinase: B4V02_10730.

[CAM (Crassulacean acid metabolism), dark (module M00168, complete in this genome)]
1. Phosphoenolpyruvate + CO2 <=> Oxaloacetate. Orthophosphate + Oxaloacetate <=> H2O + Phosphoenolpyruvate + CO2 (R00345, EC 4.1.1.31). Catalysed by phosphoenolpyruvate carboxylase: B4V02_03165.
2. Oxaloacetate <=> (S)-Malate. (S)-Malate + NAD+ <=> Oxaloacetate + NADH + H+ (R00342, EC 1.1.1.37). Catalysed by malate dehydrogenase: B4V02_17015.

[Reductive pentose phosphate cycle (Calvin cycle) (module M00165, partly present)]
1. CO2 + D-Ribulose 1,5-bisphosphate <=> 3-Phospho-D-glycerate. Reaction R00024. No gene is listed for this step.
2. 3-Phospho-D-glycerate <=> 3-Phospho-D-glyceroyl phosphate. ATP + 3-Phospho-D-glycerate <=> ADP + 3-Phospho-D-glyceroyl phosphate (R01512, EC 2.7.2.3). Catalysed by phosphoglycerate kinase: B4V02_24300.
3. 3-Phospho-D-glyceroyl phosphate <=> D-Glyceraldehyde 3-phosphate. D-Glyceraldehyde 3-phosphate + Orthophosphate + NAD+ <=> 3-Phospho-D-glyceroyl phosphate + NADH + H+ (R01061, EC 1.2.1.12). Catalysed by glyceraldehyde 3-phosphate dehydrogenase (phosphorylating): B4V02_24305.
4. D-Glyceraldehyde 3-phosphate <=> Glycerone phosphate (R01015, EC 5.3.1.1). Catalysed by triosephosphate isomerase (TIM): B4V02_24295.
5. D-Glyceraldehyde 3-phosphate + Glycerone phosphate <=> D-Fructose 1,6-bisphosphate. Reaction R01068 (B4V02_24565), as in step 4 of module M00345.
6. D-Fructose 1,6-bisphosphate <=> D-Fructose 6-phosphate. D-Fructose 1,6-bisphosphate + H2O <=> D-Fructose 6-phosphate + Orthophosphate (R00762, EC 3.1.3.11). Catalysed by fructose-1,6-bisphosphatase II: B4V02_13775.
7. D-Fructose 6-phosphate + D-Glyceraldehyde 3-phosphate <=> D-Erythrose 4-phosphate + D-Xylulose 5-phosphate. Reaction R01067 (B4V02_03465, B4V02_03470, B4V02_18520), as in step 8 of module M00004.
8. D-Erythrose 4-phosphate + Glycerone phosphate <=> Sedoheptulose 1,7-bisphosphate. Sedoheptulose 1,7-bisphosphate <=> Glycerone phosphate + D-Erythrose 4-phosphate (R01829, EC 4.1.2.13). Catalysed by fructose-bisphosphate aldolase, class II: B4V02_24565.
9. From the product of step 7: D-Erythrose 4-phosphate + D-Fructose 6-phosphate <=> Sedoheptulose 7-phosphate + D-Glyceraldehyde 3-phosphate. Reaction R08575 (B4V02_15785), as in step 7 of module M00004.
10. From the product of step 8: Sedoheptulose 1,7-bisphosphate <=> Sedoheptulose 7-phosphate. Reaction R01845. No gene is listed for this step.
11. Sedoheptulose 7-phosphate + D-Glyceraldehyde 3-phosphate <=> D-Ribose 5-phosphate + D-Xylulose 5-phosphate. Reaction R01641 (B4V02_03465, B4V02_03470, B4V02_18520), as in step 6 of module M00004.
12. D-Ribose 5-phosphate <=> D-Ribulose 5-phosphate. Reaction R01056 (B4V02_15750, B4V02_21985), as in step 5 of module M00004.
13. From the product of step 11: D-Xylulose 5-phosphate <=> D-Ribulose 5-phosphate. Reaction R01529 (B4V02_09680, B4V02_21990), as in step 4 of module M00004.
14. D-Ribulose 5-phosphate <=> D-Ribulose 1,5-bisphosphate. Reaction R01523. No gene is listed for this step.

[Reductive citrate cycle (Arnon-Buchanan cycle) (module M00173, partly present)]
1. Acetyl-CoA <=> Pyruvate. 2 Reduced ferredoxin + Acetyl-CoA + CO2 + 2 H+ <=> 2 Oxidized ferredoxin + Pyruvate + CoA (R01196, EC 1.2.7.1). Catalysed by pyruvate ferredoxin oxidoreductase alpha subunit: B4V02_10260; pyruvate ferredoxin oxidoreductase gamma subunit: B4V02_10255.
2. Pyruvate <=> Phosphoenolpyruvate. ATP + Pyruvate + Orthophosphate <=> AMP + Phosphoenolpyruvate + Diphosphate (R00206, EC 2.7.9.1). Catalysed by pyruvate, orthophosphate dikinase: B4V02_23660.
3. Phosphoenolpyruvate <=> Oxaloacetate. Reaction R00345 (B4V02_03165), as in step 1 of module M00168.
4. Oxaloacetate <=> (S)-Malate. Reaction R00342 (B4V02_17015), as in step 2 of module M00168.
5. (S)-Malate <=> Fumarate. (S)-Malate <=> Fumarate + H2O (R01082, EC 4.2.1.2). Catalysed by fumarate hydratase, class II: B4V02_11895.
6. Fumarate <=> Succinate. Quinone + Succinate <=> Hydroquinone + Fumarate (R02164, EC 1.3.5.1). Catalysed by succinate dehydrogenase flavoprotein subunit: B4V02_05000; succinate dehydrogenase iron-sulfur subunit: B4V02_05005; succinate dehydrogenase cytochrome b subunit: B4V02_04995.
7. Succinate <=> Succinyl-CoA. ATP + Succinate + CoA <=> ADP + Orthophosphate + Succinyl-CoA (R00405, EC 6.2.1.5). Catalysed by succinyl-CoA synthetase alpha subunit: B4V02_15405; succinyl-CoA synthetase beta subunit: B4V02_15410.
8. Succinyl-CoA <=> 2-Oxoglutarate. Reaction R01197. No gene is listed for this step.
9. 2-Oxoglutarate <=> Isocitrate. Isocitrate + NADP+ <=> 2-Oxoglutarate + CO2 + NADPH + H+ (R00267, EC 1.1.1.42). Catalysed by isocitrate dehydrogenase: B4V02_17020.
10. Isocitrate <=> cis-Aconitate. Isocitrate <=> cis-Aconitate + H2O (R01900, EC 4.2.1.3). Catalysed by aconitate hydratase: B4V02_21430.
11. cis-Aconitate <=> Citrate. Citrate <=> cis-Aconitate + H2O (R01325, EC 4.2.1.3). Catalysed by aconitate hydratase: B4V02_21430.
12. Citrate <=> (3S)-Citryl-CoA. Reaction R01322. No gene is listed for this step.
13. (3S)-Citryl-CoA <=> Oxaloacetate + Acetyl-CoA. Reaction R00354. No gene is listed for this step.

[Ectoine biosynthesis, aspartate => ectoine (module M00033, partly present)]
1. L-Aspartate <=> 4-Phospho-L-aspartate. ATP + L-Aspartate <=> ADP + 4-Phospho-L-aspartate (R00480, EC 2.7.2.4). Catalysed by aspartate kinase: B4V02_09970, B4V02_15055.
2. 4-Phospho-L-aspartate <=> L-Aspartate 4-semialdehyde. L-Aspartate 4-semialdehyde + Orthophosphate + NADP+ <=> 4-Phospho-L-aspartate + NADPH + H+ (R02291, EC 1.2.1.11). Catalysed by aspartate-semialdehyde dehydrogenase: B4V02_15060.
3. L-Aspartate 4-semialdehyde <=> L-2,4-Diaminobutanoate. L-Glutamate + L-Aspartate 4-semialdehyde <=> 2-Oxoglutarate + L-2,4-Diaminobutanoate (R06977, EC 2.6.1.76). Catalysed by diaminobutyrate-2-oxoglutarate transaminase: B4V02_13330, B4V02_14055.
4. L-2,4-Diaminobutanoate <=> N(gamma)-Acetyldiaminobutyrate. Reaction R06978. No gene is listed for this step.
5. N(gamma)-Acetyldiaminobutyrate <=> Ectoine. Reaction R06979. No gene is listed for this step.

[Assimilatory sulfate reduction, sulfate => H2S (module M00176, partly present)]
1. Sulfate <=> Adenylyl sulfate. ATP + Sulfate <=> Diphosphate + Adenylyl sulfate (R00529, EC 2.7.7.4). Catalysed by sulfate adenylyltransferase: B4V02_03045.
2. Adenylyl sulfate <=> 3'-Phosphoadenylyl sulfate. ATP + Adenylyl sulfate <=> ADP + 3'-Phosphoadenylyl sulfate (R00509, EC 2.7.1.25). Catalysed by adenylylsulfate kinase: B4V02_11950.
3. 3'-Phosphoadenylyl sulfate <=> Sulfite. Thioredoxin + 3'-Phosphoadenylyl sulfate <=> Thioredoxin disulfide + Sulfite + Adenosine 3',5'-bisphosphate (R02021, EC 1.8.4.8). Catalysed by phosphoadenosine phosphosulfate reductase: B4V02_03040.
4. Sulfite <=> Hydrogen sulfide. Reaction R00858 or R00859. No gene is listed for this step.

[Further reactions]
* Acetyl-CoA <=> Malonyl-CoA. ATP + Acetyl-CoA + HCO3- <=> ADP + Orthophosphate + Malonyl-CoA (R00742, EC 6.4.1.2). Catalysed by acetyl-CoA carboxylase, biotin carboxylase subunit: B4V02_10020; acetyl-CoA carboxylase carboxyl transferase subunit alpha: B4V02_17080; acetyl-CoA carboxylase carboxyl transferase subunit beta: B4V02_17085; acetyl-CoA carboxylase biotin carboxyl carrier protein: B4V02_10015.
* Propenoyl-CoA <=> Propanoyl-CoA. Propanoyl-CoA + NADP+ <=> Propenoyl-CoA + NADPH + H+ (R00919, EC 1.3.1.-). Catalysed by acrylyl-CoA reductase (NADPH): B4V02_01145.
* Acetoacetyl-CoA <=> Acetyl-CoA. 2 Acetyl-CoA <=> CoA + Acetoacetyl-CoA (R00238, EC 2.3.1.9). Catalysed by acetyl-CoA C-acetyltransferase: B4V02_16115.
* Catechol <=> 2-Hydroxymuconate semialdehyde. Catechol + Oxygen <=> 2-Hydroxymuconate semialdehyde (R00816, EC 1.13.11.2). Catalysed by catechol 2,3-dioxygenase: B4V02_11920.
* 2-Hydroxymuconate <=> gamma-Oxalocrotonate (R03966, EC 5.3.2.6). Catalysed by 4-oxalocrotonate tautomerase: B4V02_17485.
* Acetaldehyde <=> Acetyl-CoA. Acetaldehyde + CoA + NAD+ <=> Acetyl-CoA + NADH + H+ (R00228, EC 1.2.1.10). Catalysed by acetaldehyde dehydrogenase / alcohol dehydrogenase: B4V02_09885.
* 4-Methylcatechol <=> 2-Hydroxy-5-methyl-cis,cis-muconic semialdehyde. 4-Methylcatechol + Oxygen <=> 2-Hydroxy-5-methyl-cis,cis-muconic semialdehyde (R05295, EC 1.13.11.2). Catalysed by catechol 2,3-dioxygenase: B4V02_11920.
* 2-Hydroxy-5-methyl-cis,cis-muconate <=> 2-Oxo-5-methyl-cis-muconate (R05389, EC 5.3.2.6). Catalysed by 4-oxalocrotonate tautomerase: B4V02_17485.
* Oxaloacetate + Acetyl-CoA <=> Citrate. Citrate + CoA <=> Acetyl-CoA + H2O + Oxaloacetate (R00351, EC 2.3.3.1). Catalysed by citrate synthase: B4V02_17025.
* Isocitrate <=> Oxalosuccinate. Isocitrate + NADP+ <=> Oxalosuccinate + NADPH + H+ (R01899, EC 1.1.1.42). Catalysed by isocitrate dehydrogenase: B4V02_17020.
* Oxalosuccinate <=> 2-Oxoglutarate. Oxalosuccinate <=> 2-Oxoglutarate + CO2 (R00268, EC 1.1.1.42). Catalysed by isocitrate dehydrogenase: B4V02_17020.
* 2-Oxoglutarate <=> L-Glutamate. L-Glutamate + NADP+ + H2O <=> 2-Oxoglutarate + Ammonia + NADPH + H+ (R00248, EC 1.4.1.13, 1.4.1.4). Catalysed by glutamate dehydrogenase (NADP+): B4V02_07325; glutamate synthase (NADPH) large chain: B4V02_19325; glutamate synthase (NADPH) small chain: B4V02_11535.
* Glycine <=> L-Serine. 5,10-Methylenetetrahydrofolate + Glycine + H2O <=> Tetrahydrofolate + L-Serine (R00945, EC 2.1.2.1). Catalysed by glycine hydroxymethyltransferase: B4V02_01960.
* D-Glycerate <=> 2-Phospho-D-glycerate. D-Glycerate + ATP <=> 2-Phospho-D-glycerate + ADP (R08572, EC 2.7.1.165). Catalysed by glycerate 2-kinase: B4V02_00055.
* 2-Phospho-D-glycerate <=> Phosphoenolpyruvate. 2-Phospho-D-glycerate <=> Phosphoenolpyruvate + H2O (R00658, EC 4.2.1.11). Catalysed by enolase 1/2/3: B4V02_24285.
* trans-Cinnamate <=> cis-3-(3-Carboxyethenyl)-3,5-cyclohexadiene-1,2-diol. trans-Cinnamate + Oxygen + NADH + H+ <=> cis-3-(3-Carboxyethenyl)-3,5-cyclohexadiene-1,2-diol + NAD+ (R06783, EC 1.14.12.19). Catalysed by 3-phenylpropionate/trans-cinnamate dioxygenase ferredoxin reductase component: B4V02_00775.
* (3S)-3-Hydroxyadipyl-CoA <=> 3-Oxoadipyl-CoA. (3S)-3-Hydroxyadipyl-CoA + NAD+ <=> 3-Oxoadipyl-CoA + NADH + H+ (R06941, EC 1.1.1.157). Catalysed by 3-hydroxybutyryl-CoA dehydrogenase: B4V02_10725.
* Acetate <=> Acetyl-CoA. ATP + Acetate + CoA <=> AMP + Diphosphate + Acetyl-CoA (R00235, EC 6.2.1.1). Catalysed by acetyl-CoA synthetase: B4V02_09480, B4V02_13245.
* CO2 <=> Formate. CO2 + Hydrogen <=> Formate (R12754, EC 1.17.98.5). Catalysed by formate dehydrogenase (hydrogenase) / hydrogen-dependent carbon dioxide reductase: B4V02_10905; iron hydrogenase HydA2: B4V02_10895.
* Formate + Tetrahydrofolate <=> 10-Formyltetrahydrofolate. Tetrahydrofolate + Formate + ATP <=> ADP + Orthophosphate + 10-Formyltetrahydrofolate (R00943, EC 6.3.4.3). Catalysed by formate--tetrahydrofolate ligase: B4V02_18800.
* 10-Formyltetrahydrofolate <=> 5,10-Methenyltetrahydrofolate. 5,10-Methenyltetrahydrofolate + H2O <=> 10-Formyltetrahydrofolate + H+ (R01655, EC 3.5.4.9). Catalysed by methylenetetrahydrofolate dehydrogenase (NADP+) / methenyltetrahydrofolate cyclohydrolase: B4V02_10045, B4V02_20665.
* 5,10-Methenyltetrahydrofolate <=> 5,10-Methylenetetrahydrofolate. 5,10-Methylenetetrahydrofolate + NADP+ <=> 5,10-Methenyltetrahydrofolate + NADPH (R01220, EC 1.5.1.5). Catalysed by methylenetetrahydrofolate dehydrogenase (NADP+) / methenyltetrahydrofolate cyclohydrolase: B4V02_10045, B4V02_20665.
* 5,10-Methylenetetrahydrofolate <=> 5-Methyltetrahydrofolate. 5-Methyltetrahydrofolate + NAD+ <=> 5,10-Methylenetetrahydrofolate + NADH + H+ (R07168, EC 1.5.1.54). Catalysed by methionine synthase / methylenetetrahydrofolate reductase (NADH): B4V02_09610.
* (2R)-3-Sulfolactate <=> 3-Sulfopyruvate. (2R)-3-Sulfolactate + NAD+ <=> 3-Sulfopyruvate + NADH + H+ (R07136, EC 1.1.1.37). Catalysed by malate dehydrogenase: B4V02_17015.
* L-Ribulose 5-phosphate <=> D-Xylulose 5-phosphate (R05850, EC 5.1.3.4). Catalysed by L-ribulose-5-phosphate 4-epimerase: B4V02_16555.
* 3-Oxopropanoate <=> Acetyl-CoA. 3-Oxopropanoate + CoA + NAD+ <=> Acetyl-CoA + CO2 + NADH + H+ (R00705, EC 1.2.1.18, 1.2.1.27). Catalysed by malonate-semialdehyde dehydrogenase (acetylating) / methylmalonate-semialdehyde dehydrogenase: B4V02_03405.
* 3-Oxopropanoate <=> Acetyl-CoA. 3-Oxopropanoate + CoA + NADP+ <=> Acetyl-CoA + CO2 + NADPH + H+ (R00706, EC 1.2.1.18). Catalysed by malonate-semialdehyde dehydrogenase (acetylating) / methylmalonate-semialdehyde dehydrogenase: B4V02_03405.
* Nitrate <=> Nitrite. Nitrate + Hydroquinone <=> Nitrite + Quinone + H2O (R09497, EC 1.7.5.1). Catalysed by nitrate reductase / nitrite oxidoreductase, alpha subunit: B4V02_07440, B4V02_16815; nitrate reductase / nitrite oxidoreductase, beta subunit: B4V02_07445, B4V02_16810; nitrate reductase gamma subunit: B4V02_07455, B4V02_16800.
* Thiosulfate <=> Tetrathionate. 2 Thiosulfate + Decylubiquinone <=> Tetrathionate + Decylubiquinol (R07177, EC 1.8.5.2). Catalysed by thiosulfate dehydrogenase (quinone) large subunit: B4V02_21050.
* (S)-Malate <=> Oxaloacetate. (S)-Malate + Quinone <=> Oxaloacetate + Hydroquinone (R00361, EC 1.1.5.4). Catalysed by malate dehydrogenase (quinone): B4V02_25645.
* Acetaldehyde <=> Acetate. Acetaldehyde + NAD+ + H2O <=> Acetate + NADH + H+ (R00710, EC 1.2.1.3). Catalysed by aldehyde dehydrogenase (NAD+): B4V02_24840.
* Acetylene <=> Ethylene. Acetylene + Reduced ferredoxin + 2 H+ + ATP + H2O <=> Ethylene + Oxidized ferredoxin + ADP + Orthophosphate (R05496, EC 1.18.6.1). Catalysed by nitrogenase molybdenum-iron protein alpha chain: B4V02_20050; nitrogenase iron protein NifH: B4V02_20055; nitrogenase molybdenum-iron protein beta chain: B4V02_20045.
* Pyruvate <=> Phosphoenolpyruvate. ATP + Pyruvate <=> ADP + Phosphoenolpyruvate (R00200, EC 2.7.1.40). Catalysed by pyruvate kinase: B4V02_17075, B4V02_23575.
* Phosphoenolpyruvate <=> 3-Phosphonopyruvate (R00661, EC 5.4.2.9). Catalysed by phosphoenolpyruvate phosphomutase: B4V02_00175, B4V02_16725.
* 3-Phosphonopyruvate <=> Phosphonoacetaldehyde. 3-Phosphonopyruvate <=> Phosphonoacetaldehyde + CO2 (R04053, EC 4.1.1.82). Catalysed by phosphonopyruvate decarboxylase: B4V02_00180, B4V02_16730.
* Phosphonoacetaldehyde <=> Acetaldehyde. Phosphonoacetaldehyde + H2O <=> Acetaldehyde + Orthophosphate (R00747, EC 3.11.1.1). Catalysed by phosphonoacetaldehyde hydrolase: B4V02_22675.
* Pyruvate <=> Acetyl-CoA. Pyruvate + CoA + NAD+ <=> Acetyl-CoA + CO2 + NADH + H+ (R00209, EC 1.2.1.104). Catalysed by pyruvate dehydrogenase E1 component subunit alpha: B4V02_11505; pyruvate dehydrogenase E1 component subunit beta: B4V02_11510; dihydrolipoyl dehydrogenase: B4V02_10135, B4V02_11520, B4V02_16840; pyruvate dehydrogenase E2 component (dihydrolipoyllysine-residue acetyltransferase): B4V02_11515.
* Pyruvate <=> Acetyl-CoA. Acetyl-CoA + Formate <=> CoA + Pyruvate (R00212, EC 2.3.1.54). Catalysed by formate C-acetyltransferase: B4V02_09890.
* (S)-3-Hydroxybutanoyl-CoA <=> Acetoacetyl-CoA. (S)-3-Hydroxybutanoyl-CoA + NADP+ <=> Acetoacetyl-CoA + NADPH + H+ (R01976, EC 1.1.1.157). Catalysed by 3-hydroxybutyryl-CoA dehydrogenase: B4V02_10725.
* L-Glutamate <=> L-Glutamine. 2 L-Glutamate + NADP+ <=> L-Glutamine + 2-Oxoglutarate + NADPH + H+ (R00114, EC 1.4.1.13). Catalysed by glutamate synthase (NADPH) large chain: B4V02_19325; glutamate synthase (NADPH) small chain: B4V02_11535.
* 2-Oxoglutarate <=> Succinyl-CoA. 2-Oxoglutarate + CoA + NAD+ <=> Succinyl-CoA + CO2 + NADH + H+ (R08549, EC 1.2.1.105). Catalysed by 2-oxoglutarate dehydrogenase E1 component: B4V02_17905; dihydrolipoyl dehydrogenase: B4V02_10135, B4V02_11520, B4V02_16840; 2-oxoglutarate dehydrogenase E2 component (dihydrolipoamide succinyltransferase): B4V02_17900.
* L-Glutamate <=> L-Glutamyl-tRNA(Glu). tRNA(Glu) + L-Glutamate + ATP <=> L-Glutamyl-tRNA(Glu) + Diphosphate + AMP (R05578, EC 6.1.1.17). Catalysed by glutamyl-tRNA synthetase: B4V02_14745.
* L-Glutamyl-tRNA(Glu) <=> (S)-4-Amino-5-oxopentanoate. L-Glutamyl-tRNA(Glu) + NADPH + H+ <=> (S)-4-Amino-5-oxopentanoate + tRNA(Glu) + NADP+ (R04109, EC 1.2.1.70). Catalysed by glutamyl-tRNA reductase: B4V02_05920.
* (S)-4-Amino-5-oxopentanoate <=> 5-Aminolevulinate. 5-Aminolevulinate <=> (S)-4-Amino-5-oxopentanoate (R02272, EC 5.4.3.8). Catalysed by glutamate-1-semialdehyde 2,1-aminomutase: B4V02_05950, B4V02_21355.
